Cardiolipin Biosynthesis CL(8:0/10:0/i-18:0/19:0) (SMP0306756)

Organism: Mus musculus
Category: Metabolite Pathway / Metabolic

Summary
Cardiolipin (CL) is an important component of the inner mitochondrial membrane where it constitutes about 20% of the total lipid composition. It is essential for the optimal function of numerous enzymes that are involved in mitochondrial energy metabolism (Wikipedia). Cardiolipin biosynthesis occurs mainly in the mitochondria, but there also exists an alternative synthesis route for CDP-diacylglycerol that takes place in the endoplasmic reticulum. This second route may supplement this pathway. All membrane-localized enzymes are coloured dark green in the image. First, dihydroxyacetone phosphate (or glycerone phosphate) from glycolysis is used by the cytosolic enzyme glycerol-3-phosphate dehydrogenase [NAD(+)] to synthesize sn-glycerol 3-phosphate. Second, the mitochondrial outer membrane enzyme glycerol-3-phosphate acyltransferase esterifies an acyl-group to the sn-1 position of sn-glycerol 3-phosphate to form 1-acyl-sn-glycerol 3-phosphate (lysophosphatidic acid or LPA). Third, the enzyme 1-acyl-sn-glycerol-3-phosphate acyltransferase converts LPA into phosphatidic acid (PA or 1,2-diacyl-sn-glycerol 3-phosphate) by esterifying an acyl-group to the sn-2 position of the glycerol backbone. PA is then transferred to the inner mitochondrial membrane to continue cardiolipin synthesis. Fourth, magnesium-dependent phosphatidate cytidylyltransferase catalyzes the conversion of PA into CDP-diacylglycerol. Fifth, CDP-diacylglycerol--glycerol-3-phosphate 3-phosphatidyltransferase synthesizes phosphatidylglycerophosphate (PGP). Sixth, phosphatidylglycerophosphatase and protein-tyrosine phosphatase dephosphorylates PGP to form phosphatidylglycerol (PG). Last, cardiolipin synthase catalyzes the synthesis of cardiolipin by transferring a phosphatidyl group from a second CDP-diacylglycerol to PG. It requires a divalent metal cation cofactor.

Proteins
Glycerol-3-phosphate dehydrogenase [NAD(+)], cytoplasmic (Gpd1, P13707); Glycerol-3-phosphate dehydrogenase [NAD(+)], cytoplasmic (Gpd1, Q5DTS5); 1-Acyl-sn-glycerol-3-phosphate acyltransferase epsilon (Agpat5, Q9D1E8); 1-acyl-sn-glycerol-3-phosphate acyltransferase epsilon (Agpat5, Q8CGN6); Phosphatidate cytidylyltransferase 2 (Cds2, Q99L43); Phosphatidate cytidylyltransferase 2 (Cds2, Q6NSU1); CDP-diacylglycerol--glycerol-3-phosphate 3-phosphatidyltransferase, mitochondrial (Pgs1, Q8BHF7); CDP-diacylglycerol--glycerol-3-phosphate 3-phosphatidyltransferase, mitochondrial (Pgs1, Q8R4R7); Phosphatidylglycerophosphatase and protein-tyrosine phosphatase 1 (Ptpmt1, Q66GT5); Phosphatidylglycerophosphatase and protein-tyrosine phosphatase 1 (Ptpmt1, Q9D622); Glycerol-3-phosphate acyltransferase; Cardiolipin synthase

Genes in the diagram
Gpam, Crls1

Metabolites
Coenzyme A; Cytidine monophosphate; Cytidine triphosphate; Decanoyl-CoA; Dihydroxyacetone phosphate; Glycerol 3-phosphate; Hydrogen Ion; LysoPA(8:0/0:0); NAD; NADH; Octanoyl-CoA; PA(8:0/10:0); PG(16:0/16:0); Phosphate; Pyrophosphate; Water

Reactions among these elements
1. Dihydroxyacetone phosphate + NADH => Glycerol 3-phosphate + NAD; enzyme: Glycerol-3-phosphate dehydrogenase [NAD(+)], cytoplasmic (Gpd1)
2. Octanoyl-CoA + Glycerol 3-phosphate => Coenzyme A + LysoPA(8:0/0:0); enzyme: Glycerol-3-phosphate acyltransferase (Gpam)

References
PMID 3027100, PMID 3755721, PMID 3015943, PMID 1721057, PMID 16682971, PMID 16141072